Nitrogen cycle - Brucella abortus bv. 2 86/8/59
KEGG pathway babo01310
Organism: Brucella abortus bv. 2 86/8/59 (Prokaryotes > Bacteria > Alphaproteobacteria > Brucella)
The steps and any description are KEGG's general ones. This genome's genes are matched to them by orthology.
Class: Pathway map

Denitrification, nitrate => nitrogen (module M00529, complete in this genome)
(1) Nitrate => Nitrite. Nitrite + Acceptor + H2O <=> Nitrate + Reduced acceptor (R00798, EC 1.7.99.-). Catalysed by nitrate reductase / nitrite oxidoreductase, alpha subunit: DK55_2851; nitrate reductase / nitrite oxidoreductase, beta subunit: narH (DK55_2852); nitrate reductase gamma subunit: narI (DK55_2854).
(2) Nitrite => Nitric oxide. Nitric oxide + H2O + Ferricytochrome c <=> Nitrite + Ferrocytochrome c + H+ (R00783, EC 1.7.2.1). Catalysed by nitrite reductase (NO-forming): nirK (DK55_2887). Alternatively: Nitric oxide + H2O + Oxidized azurin <=> Nitrite + Reduced azurin + H+ (R00785, EC 1.7.2.1). Catalysed by nitrite reductase (NO-forming): nirK.
(3) Nitric oxide => Nitrous oxide. 2 Nitric oxide + 2 Ferrocytochrome c + 2 H+ <=> Nitrous oxide + 2 Ferricytochrome c + H2O (R00294, EC 1.7.2.5). Catalysed by nitric oxide reductase subunit C: norC (DK55_2898); nitric oxide reductase subunit B: norB (DK55_2897).
(4) Nitrous oxide => Nitrogen. Nitrogen + 2 Ferricytochrome c + H2O <=> Nitrous oxide + 2 Ferrocytochrome c + 2 H+ (R02804, EC 1.7.2.4). Catalysed by nitrous-oxide reductase: nosZ (DK55_2874).

Further reactions
- Nitrate => Nitrite. Nitrate + Hydroquinone <=> Nitrite + Quinone + H2O (R09497, EC 1.7.5.1). Catalysed by nitrate reductase / nitrite oxidoreductase, alpha subunit: DK55_2851; nitrate reductase / nitrite oxidoreductase, beta subunit: narH; nitrate reductase gamma subunit: narI.

Modules complete in this genome
- Denitrification, nitrate => nitrogen (M00529)
